Nucleotides and nucleic acids in an organism or community that the file does not name
Subsystem of 868 (emmaatlls/git_repository_emma), a genome-scale metabolic model of an organism or community that the file does not name. It holds 7 reactions and 4 genes.
The model file names no subsystems; reactions are grouped by the subsystem or pathway that their identifiers have in BiGG, VMH, KEGG or MetaCyc, so a group may be only a fragment of its pathway.

reaction | equation | compartment | EC | gene rule | PMID
3NUCLE1: 3  nucleotidase  3  AMP | 3 AMP + H2O ⇌ Adenosine + Phosphate | cytosol | 3.1.3.6 | NCJNGA_02999 | -
3NUCLE2: 3  nucleotidase  3  UMP | 3 UMP + H2O ⇌ Phosphate + Uridine | cytosol | 3.1.3.6 | NCJNGA_02999 | -
3NUCLE3: 3  nucleotidase  3  cMP | 3 CMP + H2O ⇌ Cytidine + Phosphate | cytosol | 3.1.3.6 | NCJNGA_02999 | -
3NUCLE4: 3  nucleotidase  guanosine 3  phosphate | Guanosine 3 phosphate + H2O ⇌ Guanosine + Phosphate | cytosol | 3.1.3.6 | NCJNGA_02999 | -
ADADir: Deoxycytidine kinase | ATP + Deoxycytidine → ADP + DCMP + H+ | cytosol | 2.7.1.145, 2.7.1.213, 2.7.1.74 | NCJNGA_02725 | -
PRAIS_1: Phosphoribosylaminoimidazole synthetase | ATP + 2-(Formamido)-N1-(5-phospho-D-ribosyl)acetamidine → ADP + 5-amino-1-(5-phospho-D-ribosyl)imidazole + H+ + Phosphate | cytosol | 6.3.3.1 | NCJNGA_02342 | -
URIC: Uricase | 2 H2O + O2 + Urate → Allantoin + CO2 + Hydrogen peroxide | cytosol | 1.7.3.3 | NCJNGA_00825 | -

Genes: NCJNGA_02999, NCJNGA_02725, NCJNGA_02342, NCJNGA_00825